Biosynthesis of unsaturated fatty acids in Naumovozyma castellii (strain ATCC 76901 / CBS 4309 / NBRC 1992 / NRRL Y-12630)
Subsystem of Path2Models BMID000000142509, a genome-scale metabolic model of Naumovozyma castellii (strain ATCC 76901 / CBS 4309 / NBRC 1992 / NRRL Y-12630). It holds 13 reactions and 11 genes.
The model assigns no subsystems; reactions are grouped by the KEGG pathway of their KEGG reaction, so a group may be only a fragment of its pathway. Arrows are two-way because the pipeline did not curate directions.

1. R07950, EC 1.3.3.6
   FAD + (6Z,9Z,12Z,15Z,18Z)-Tetracosapentaenoyl-CoA <=> FADH2 + (2E,6Z,9Z,12Z,15Z,18Z)-Tetracosahexa-2,6,9,12,15,18-enoyl-CoA  (intracellular)
   Genes: NCAS_0E00630
   KEGG R07950

2. R07758, EC 2.3.1.199
   H(+) + malonyl-CoA(5-) + palmitoyl-CoA <=> CoA + CO(2) + 3-oxooctadecanoyl-CoA(4-)  (intracellular)
   Genes: NCAS_0A02340 or NCAS_0B08500 or NCAS_0J01280
   KEGG R07758

3. R07759, EC 1.1.1.-, 1.1.1.211, 1.1.1.330
   H(+) + 3-oxooctadecanoyl-CoA(4-) + NADPH <=> 3-hydroxyoctadecanoyl-CoA(4-) + NADP(+)  (intracellular)
   Genes: NCAS_0B02360
   KEGG R07759

4. R07760, EC 4.2.1.-, 4.2.1.134, 4.2.1.17, 4.2.1.74
   H2O + trans-2-octadecenoyl-CoA(4-) <=> 3-hydroxyoctadecanoyl-CoA(4-)  (intracellular)
   Genes: NCAS_0A09490
   KEGG R07760

5. R07763, EC 1.1.1.100
   H(+) + 3-Oxostearoyl-[acp] + NADPH <=> 3-Hydroxyoctadecanoyl-[acp] + NADP(+)  (intracellular)
   Genes: NCAS_0B02360
   KEGG R07763

6. R07764, EC 4.2.1.134
   H2O + (2E)-Octadecenoyl-[acp] <=> 3-Hydroxyoctadecanoyl-[acp]  (intracellular)
   Genes: NCAS_0A09490
   KEGG R07764

7. R07761, EC 1.3.1.-, 1.3.1.38
   H(+) + NADPH + trans-2-octadecenoyl-CoA(4-) <=> stearoyl-CoA(4-) + NADP(+)  (intracellular)
   Genes: NCAS_0I01880
   KEGG R07761

8. steroyl-CoA,hydrogen-donor:oxygen oxidoreductase, EC 1.14.19.1
   2 H(+) + 2 ferrocytochrome b5 + stearoyl-CoA(4-) + dioxygen <=> 2 ferricytochrome b5 + 2 H2O + oleoyl-CoA(4-)  (intracellular)
   Genes: NCAS_0D03250
   KEGG R02222

9. R07762, EC 2.3.1.179, 2.3.1.199, 2.3.1.41
   CO(2) + 3-Oxostearoyl-[acp] + holo-[acyl-carrier protein] <=> carboxyacetyl-[acyl-carrier protein] + palmitoyl-[acyl-carrier protein]  (intracellular)
   Genes: NCAS_0E03190 or NCAS_0A02340 or NCAS_0B08500 or NCAS_0J01280
   KEGG R07762

10. R07765, EC 1.3.1.93
   H(+) + NADH(2-) + (2E)-Octadecenoyl-[acp] <=> Octadecanoyl-[acyl-carrier protein] + NAD(+)  (intracellular)
   Genes: NCAS_0I01880
   KEGG R07765

11. Acyl-[acyl-carrier-protein],hydrogen-donor:oxygen oxidoreductase, EC 1.14.19.2
   Oleoyl-[acyl-carrier protein] + 2 H2O + an oxidized electron acceptor <=> Octadecanoyl-[acyl-carrier protein] + AH2 + dioxygen  (intracellular)
   Genes: NCAS_0D03250
   KEGG R03370

12. R07934, EC 1.3.3.6
   FAD + (6Z,9Z,12Z,15Z,18Z,21Z)-Tetracosahexaenoyl-CoA <=> FADH2 + (2E,6Z,9Z,12Z,15Z,18Z,21Z)-Tetracosahepta-2,6,9,12,15,18,21-enoyl- CoA  (intracellular)
   Genes: NCAS_0E00630
   KEGG R07934

13. Palmitoyl-CoA hydrolase, EC 3.1.2.2, 3.1.2.22
   H2O + palmitoyl-CoA <=> H(+) + palmitate + CoA  (intracellular)
   Genes: NCAS_0C00700 or NCAS_0E02040
   KEGG R01274

Genes: NCAS_0E03190, NCAS_0A02340, NCAS_0B08500, NCAS_0J01280, NCAS_0E00630, NCAS_0B02360, NCAS_0A09490, NCAS_0I01880, NCAS_0D03250, NCAS_0C00700, NCAS_0E02040